AGORA2 Enterococcus faecalis TX0309A: Xenobiotics metabolism
Organism: Enterococcus faecalis TX0309A
37 reactions and 32 genes.

1. 5-Amino-4-imidazole carboxylate synthase (AIZLCS)
   5-Aminoimidazole + CO2 <-> 4-Amino-5-imidazolecarboxylic acid + H+  (cytosol)
   Genes: WP_002355939.1

2. alcophosphamide:NAD+ oxidoreductase (APOR)
   Aldophosphamide + H+ + NADH <-> Alcophosphamide + NAD+  (cytosol)
   Genes: HMPREF9506_RS14840 or WP_002387385.1 or WP_002382342.1 or HMPREF9506_RS15740 or HMPREF9506_RS10155

3. 2-carboxybenzaldehyde dehydrogenase (CBZALDDH)
   H2O + NAD+ + o-Formylbenzoic acid <-> 2 H+ + NADH + Phthalate  (cytosol)
   Genes: WP_002381968.1 or HMPREF9506_RS17960

4. 2-chloro-2,5-dihydro-5-oxofuran-2-acetate lyase (CDHOFAL)
   H+ + 2,3,5-Trichloro-cis,cis-muconate <-> Hydrochloric Acid + 2,5-Dichloro-carboxymethylenebut-2-en-4-olide  (cytosol)
   Genes: WP_002399991.1

5. 3-Chloro-cis,cis-muconate cycloisomerisation (CLMCI)
   3-Chloro-cis,cis-muconate + H+ <-> Hydrochloric Acid + 4-Carboxymethylenebut-2-en-4-olide  (cytosol)
   Genes: WP_002399991.1

6. 2,5-Dichloro-cis,cis-muconate synthase (DCMS)
   Hydrochloric Acid + trans-2-Chlorodienelactone <-> 2,5-Dichloro-cis,cis-muconate + H+  (cytosol)
   Genes: WP_002399991.1

7. Dichloromethane chloride-lyase (chloride-hydrolysing) (DCMTHCL)
   Dichloromethane + H2O <-> 2 Hydrochloric Acid + formaldehyde  (cytosol)
   Genes: HMPREF9506_RS16480

8. formaldehyde:NAD+ oxidoreductase (mycothiol-formylating) (FALDOR)
   formaldehyde + Mycothiol + NAD+ <-> H+ + NADH + S-Formylmycothiol  (cytosol)
   Genes: WP_002381968.1 or HMPREF9506_RS17960

9. 3-Carboxy-2-hydroxymuconate semialdehyde decarboxylase (CHMSADC)
   2-Hydroxymuconate semialdehyde + CO2 <-> 3-Carboxy-2-hydroxymuconate semialdehyde + H+  (cytosol)
   Genes: WP_002355939.1

10. Cyanohydrin benzaldehyde-lyase (CHNZALDL)
   Cyanohydrin <-> hydrogen cyanide + Ketone  (cytosol)
   Genes: WP_002354907.1

11. cyclic-imide amidohydrolase (decyclicizing) (CIAH)
   H2O + 2,5-Pyrroledione <-> H+ + Maleamate  (cytosol)
   Genes: HMPREF9506_RS13750 or WP_002387141.1

12. Bis(4-chlorophenyl)methane carboxylase (CLPMC)
   Bis(4-chlorophenyl)methane + CO2 <-> Bis(4-chlorophenyl)acetate + H+  (cytosol)
   Genes: WP_002355939.1

13. cis-3-Chloro-2-propene-1-ol:NAD+ oxidoreductase (CLPOR)
   cis-3-Chloro-2-propene-1-ol + NAD+ <-> cis-3-Chloroallyl aldehyde + H+ + NADH  (cytosol)
   Genes: WP_002387385.1 or WP_002382342.1 or HMPREF9506_RS14840 or HMPREF9506_RS15740 or HMPREF9506_RS10155

14. Cyromazine hydrolase (CMZNH)
   Cyclopropylmelamine + H2O + H+ <-> N-Cyclopropylammeline + Ammonium  (cytosol)
   Genes: HMPREF9506_RS17860

15. N-Cyclopropylammeline Hydrolase (CPAMLNH)
   N-Cyclopropylammeline + H2O + H+ <-> N-Cyclopropylammelide + Ammonium  (cytosol)
   Genes: HMPREF9506_RS17860

16. N-Cyclopropylammelide Hydrolase (CPALDH)
   N-Cyclopropylammelide + H2O + H+ <-> Cyanuric acid + Cyclopropylamine  (cytosol)
   Genes: HMPREF9506_RS17860

17. Cephalosporin-C acetylhdrolase (CSPRNAH)
   Cephalosporin C + H2O <-> Acetate + Deacetylcephalosporin C + H+  (cytosol)
   Genes: WP_002399661.1

18. 5-deoxy-5-fluorocytidine aminohydrolase (DOFCAH)
   5-Deoxy-5-fluorocytidine + H2O + H+ <-> 5-Deoxy-5-fluorouridine + Ammonium  (cytosol)
   Genes: HMPREF9506_RS10535

19. N-Formimino-L-aspartate hydroxylase (FASPH)
   N-Formimino-L-aspartate <-> H2O + Imidazolone acetate  (cytosol)
   Genes: HMPREF9506_RS13175 or HMPREF9506_RS10805 or WP_002399743.1

20. N-Formimino-L-aspartate iminohydrolase (FASPIH)
   H2O + N-Formimino-L-aspartate <-> N-Formyl-L-aspartate + Ammonium  (cytosol)
   Genes: HMPREF9506_RS13115

21. 5-fluoromuconolactone lyase (decyclizing) (FMLL)
   2-Fluoro-cis,cis-muconate + H+ <-> 5-Fluoromuconolactone  (cytosol)
   Genes: WP_002399991.1

22. 5-fluorouridine monophosphate:diphosphate phospho-alpha-D-ribosyl-transferase (FUMNPRT)
   5-Fluorouracil + H+ + 5-Phospho-alpha-D-ribose 1-diphosphate <-> 5-Fluorouridine monophosphate + Diphosphate  (cytosol)
   Genes: WP_002369291.1 or HMPREF9506_RS15045 or WP_002382407.1

23. 2-Hydroxy-cyclohexan-1-one amidohydrolase (HCHAH)
   epsilon-Caprolactam + H2O <-> 6-Aminohexanoate  (cytosol)
   Genes: HMPREF9506_RS10805 or HMPREF9506_RS13175 or WP_002399743.1

24. 2-Hydroxyisophthalate Decarboxylase (HIPDC)
   H+ + 2-Hydroxy-1,3-benzenedicarboxylic acid <-> CO2 + Salicylic acid, o-Hydroxybenzoic acid  (cytosol)
   Genes: WP_002355939.1

25. Trichloroethanol:NAD+ Oxidoreductase (HMR_7038), EC 1.1.1.1
   Chloral Hydrate + H+ + NADH -> Trichloroethanol + H2O + NAD+  (cytosol)
   Genes: HMPREF9506_RS10155 or HMPREF9506_RS15740 or WP_002387385.1 or WP_002382342.1 or HMPREF9506_RS14840

26. 4-Hydroxymethylsalicylaldehyde: NAD+ Oxidoreductase (HMSALDOR)
   2-Hydroxy-4-hydroxymethyl-benzaldehyde + H2O + NAD+ <-> 4-Hydroxymethylsalicylate + 2 H+ + NADH  (cytosol)
   Genes: HMPREF9506_RS17960 or WP_002381968.1

27. 1-Hydroxy-2-naphthaldehyde: NAD+ Oxidoreductase (HNALDOR)
   1-Hydroxy-2-naphthaldehyde + H2O + NAD+ <-> 1-Hydroxy-2-naphthoate + 2 H+ + NADH  (cytosol)
   Genes: HMPREF9506_RS17960 or WP_002381968.1

28. 4-hydroxy-5-phenyltetrahydro-1,3-oxazin-2-one:NAD+ oxidoreductase (HPTHOOR)
   4-Hydroxy-5-phenyltetrahydro-1,3-oxazin-2-one + NAD+ <-> 5-Phenyl-1,3-oxazinane-2,4-dione + H+ + NADH  (cytosol)
   Genes: HMPREF9506_RS14840 or WP_002382342.1 or WP_002387385.1 or HMPREF9506_RS15740 or HMPREF9506_RS10155

29. ATP:5-methyldeoxycytidine-5-phosphate phosphotransferase (MDOCPPT)
   ATP + Deoxy-5-methylcytidylate <-> 5-Methyldeoxycytidine diphosphate + ADP  (cytosol)
   Genes: WP_002356761.1

30. 3-Methylsalicylaldehyde: NAD+ Oxidoreductase (MSALDOR)
   H2O + 2-Hydroxy-3-methylbenzaldehyde + NAD+ <-> 3-Methylsalicylate + 2 H+ + NADH  (cytosol)
   Genes: WP_002381968.1 or HMPREF9506_RS17960

31. 1-Naphthaldehyde: NAD+ Oxidoreductase (NPTHALDOR)
   1-Naphthaldehyde + H2O + NAD+ <-> alpha-Naphthoic acid + 2 H+ + NADH  (cytosol)
   Genes: WP_002381968.1 or HMPREF9506_RS17960

32. 2-Naphthaldehyde: NAD+ Oxidoreductase (NPTHLTOR)
   2-Naphthaldehyde + H2O + NAD+ <-> beta-Naphthoic acid + 2 H+ + NADH  (cytosol)
   Genes: HMPREF9506_RS17960 or WP_002381968.1

33. 2-phenyl-1,3-propanediol monocarbamate:NAD+ oxidoreductase (PPDMCOR)
   2-Phenyl-1,3-propanediol monocarbamate + NAD+ <-> 3-Carbamoyl-2-phenylpropionaldehyde + H+ + NADH  (cytosol)
   Genes: HMPREF9506_RS15740 or HMPREF9506_RS10155 or WP_002387385.1 or WP_002382342.1 or HMPREF9506_RS14840

34. ATP:streptomycin 6-phosphotransferase (SMCNPT)
   ATP + Streptomycin <-> ADP + Streptomycin 6-phosphate  (cytosol)
   Genes: WP_002355594.1 or HMPREF9506_RS11630

35. trans-3-Chloro-2-propene-1-ol:NAD+ oxidoreductase (TCLPOR)
   NAD+ + trans-3-Chloro-2-propene-1-ol <-> H+ + NADH + trans-3-Chloroallyl aldehyde  (cytosol)
   Genes: HMPREF9506_RS15740 or HMPREF9506_RS10155 or HMPREF9506_RS14840 or WP_002382342.1 or WP_002387385.1

36. 6-thioinosine 5-monophosphate:NAD+ oxidoreductase (TIMNPOR)
   6-Thioinosine 5-monophosphate + H2O + NAD+ <-> 6-Thioxanthine 5-monophosphate + H+ + NADH  (cytosol)
   Genes: WP_002355966.1

37. ATP:viomycin O-phosphotransferase (VMCNPT)
   ATP + Viomycin <-> ADP + H+ + O-Phosphoviomycin  (cytosol)
   Genes: HMPREF9506_RS17685 or WP_002379732.1 or WP_002355572.1 or WP_002387466.1 or WP_002362274.1

Genes: WP_002355939.1, HMPREF9506_RS14840, WP_002387385.1, WP_002382342.1, HMPREF9506_RS15740, HMPREF9506_RS10155, WP_002381968.1, HMPREF9506_RS17960, WP_002399991.1, WP_002354907.1, HMPREF9506_RS13750, WP_002387141.1, HMPREF9506_RS17860, WP_002399661.1, HMPREF9506_RS16480, HMPREF9506_RS10535, HMPREF9506_RS13175, HMPREF9506_RS10805, WP_002399743.1, HMPREF9506_RS13115, WP_002369291.1, HMPREF9506_RS15045, WP_002382407.1, WP_002356761.1, WP_002355594.1, HMPREF9506_RS11630, WP_002355966.1, HMPREF9506_RS17685, WP_002379732.1, WP_002355572.1, WP_002387466.1, WP_002362274.1